Amino Acid Metabolism in Bdellovibrio bacteriovorus R0
Subsystem of EMBL GEMs Bdellovibrio bacteriovorus R0, a genome-scale metabolic model of Bdellovibrio bacteriovorus R0. It holds 3 reactions and 3 genes.
The model file names no subsystems; reactions are grouped by the subsystem or pathway that their identifiers have in BiGG, VMH, KEGG or MetaCyc, so a group may be only a fragment of its pathway.

- L-Alanine + H2O + Nicotinamide adenine dinucleotide => H+ + Nicotinamide adenine dinucleotide - reduced + Ammonium + Pyruvate in the cytosol. L-alanine dehydrogenase (EC 1.4.1.1), encoded by WP_061836151.1.
- L-Glutamate 5-semialdehyde + H2O + Nicotinamide adenine dinucleotide => L-Glutamate + 2 H+ + Nicotinamide adenine dinucleotide - reduced in the cytosol. PUTA3 (EC 1.2.1.88), encoded by WP_061836759.1.
- N2-Acetyl-L-ornithine + L-Glutamate <=> N-Acetyl-L-glutamate + Ornithine in the cytosol. Ornithine transacetylase (EC 2.3.1.35), encoded by WP_061835706.1.